Transport, extracellular in Bifidobacterium animalis lactis AD011
Subsystem of AGORA 1.03 Bifidobacterium animalis lactis AD011, a genome-scale metabolic model of Bifidobacterium animalis lactis AD011. It holds 114 reactions and 47 genes.

- acetaldehyde [extracellular space] <-> acetaldehyde [cytosol]. Acetaldehyde Reversible Transport, no gene assigned.
- acetate [extracellular space] + H+ [extracellular space] <-> acetate [cytosol] + H+ [cytosol]. Acetate Reversible Transport via Proton Symport, no gene assigned.
- Adenine [extracellular space] + H+ [extracellular space] <-> Adenine [cytosol] + H+ [cytosol]. adenine transport in via proton symport, reversible, no gene assigned.
- L-alanyl-L-aspartate [extracellular space] + ATP [cytosol] + H2O [cytosol] -> ADP [cytosol] + L-alanyl-L-aspartate [cytosol] + H+ [cytosol] + phosphate [cytosol]. L-alanyl-L-aspartate transport via ABC system, encoded by 442563.3.peg.800.
- L-alanyl-L-glutamine [extracellular space] + ATP [cytosol] + H2O [cytosol] -> ADP [cytosol] + L-alanyl-L-glutamine [cytosol] + H+ [cytosol] + phosphate [cytosol]. L-alanyl-L-glutamine transport via ABC system, encoded by 442563.3.peg.800.
- L-alanyl-L-glutamate [extracellular space] + ATP [cytosol] + H2O [cytosol] -> ADP [cytosol] + L-alanyl-L-glutamate [cytosol] + H+ [cytosol] + phosphate [cytosol]. L-alanyl-L-glutamate transport via ABC system, encoded by 442563.3.peg.800.
- L-alanylglycine [extracellular space] + ATP [cytosol] + H2O [cytosol] -> ADP [cytosol] + L-alanylglycine [cytosol] + H+ [cytosol] + phosphate [cytosol]. L-alanylglycine transport via ABC system, encoded by 442563.3.peg.800.
- L-alanyl-L-histidine [extracellular space] + ATP [cytosol] + H2O [cytosol] -> ADP [cytosol] + L-alanyl-L-histidine [cytosol] + H+ [cytosol] + phosphate [cytosol]. L-alanyl-L-histidine transport via ABC system, encoded by 442563.3.peg.800.
- L-alanyl-L-leucine [extracellular space] + ATP [cytosol] + H2O [cytosol] -> ADP [cytosol] + L-alanyl-L-leucine [cytosol] + H+ [cytosol] + phosphate [cytosol]. L-alanyl-L-leucine transport via ABC system, encoded by 442563.3.peg.800.
- L-alanyl-L-threonine [extracellular space] + ATP [cytosol] + H2O [cytosol] -> ADP [cytosol] + L-alanyl-L-threonine [cytosol] + H+ [cytosol] + phosphate [cytosol]. L-alanyl-L-threonine transport via ABC system, encoded by 442563.3.peg.800.
- L-alanine [extracellular space] + H+ [extracellular space] <-> L-alanine [cytosol] + H+ [cytosol]. L-Alanine Reversible Transport via Proton Symport, no gene assigned.
- L-arabinose [extracellular space] + ATP [cytosol] + H2O [cytosol] -> ADP [cytosol] + L-arabinose [cytosol] + H+ [cytosol] + phosphate [cytosol]. L-arabinose transport via ABC system (EC 3.6.3.17), encoded by 442563.3.peg.1591 and 442563.3.peg.1592 and 442563.3.peg.1593.
- L-asparagine [extracellular space] + H+ [extracellular space] <-> L-asparagine [cytosol] + H+ [cytosol]. L-asparagine reversible transport via proton symport, no gene assigned.
- L-aspartate(1-) [extracellular space] + H+ [extracellular space] <-> L-aspartate(1-) [cytosol] + H+ [cytosol]. L-aspartate reversible transport via proton symport, no gene assigned.
- ATP [cytosol] + Biotin [extracellular space] + H2O [cytosol] -> ADP [cytosol] + Biotin [cytosol] + H+ [cytosol] + phosphate [cytosol]. Biotin transport via ABC system, encoded by 442563.3.peg.317.
- ATP [cytosol] + butanesulfonate [extracellular space] + H2O [cytosol] -> ADP [cytosol] + butanesulfonate [cytosol] + H+ [cytosol] + phosphate [cytosol]. butanesulfonate transport via ABC system, encoded by 442563.3.peg.1071 and 442563.3.peg.1072 and 442563.3.peg.1073.
- ATP [cytosol] + calcium(2+) [extracellular space] + H2O [cytosol] -> ADP [cytosol] + calcium(2+) [cytosol] + H+ [cytosol] + phosphate [cytosol]. calcium transport via ABC system (EC 3.6.3, 3.6.3.8), no gene assigned.
- ATP [cytosol] + Cadmium [cytosol] + H2O [cytosol] -> ADP [cytosol] + Cadmium [extracellular space] + H+ [cytosol] + phosphate [cytosol]. cadmium transport out via ABC system (EC 3.6.3.3, 3.6.3.46), encoded by 442563.3.peg.1043.
- ATP [cytosol] + L-cysteinylglycine [extracellular space] + H2O [cytosol] -> ADP [cytosol] + L-cysteinylglycine [cytosol] + H+ [cytosol] + phosphate [cytosol]. L-cysteinylglycine transport via ABC system, encoded by 442563.3.peg.800.
- CO2 [extracellular space] <-> CO2 [cytosol]. CO2 Transporter via Diffusion, no gene assigned.
- Co2+ [cytosol] <-> Co2+ [extracellular space]. cobalt transport in/out via permease (no H+), encoded by 442563.3.peg.1336.
- L-cysteine [extracellular space] + H+ [extracellular space] <-> L-cysteine [cytosol] + H+ [cytosol]. L-cysteine reversible transport via proton symport, no gene assigned.
- Cytidine [extracellular space] + H+ [extracellular space] <-> Cytidine [cytosol] + H+ [cytosol]. Cytidine Transport in via Proton Symport, Reversible, no gene assigned.
- ATP [cytosol] + Dextrin [extracellular space] + H2O [cytosol] -> ADP [cytosol] + Dextrin [cytosol] + H+ [cytosol] + phosphate [cytosol]. Dextrin uptake via ABC transporter, no gene assigned.
- Dephospho-CoA [extracellular space] + 2 H+ [extracellular space] -> Dephospho-CoA [cytosol] + 2 H+ [cytosol]. Dephospho-CoA transporter, irreversible, no gene assigned.
- ATP [cytosol] + ethanesulfonate [extracellular space] + H2O [cytosol] -> ADP [cytosol] + ethanesulfonate [cytosol] + H+ [cytosol] + phosphate [cytosol]. ethanesulfonate transport via ABC system, encoded by 442563.3.peg.1071 and 442563.3.peg.1072 and 442563.3.peg.1073.
- ethanol [extracellular space] <-> ethanol [cytosol]. Ethanol Reversible Transport, no gene assigned.
- ATP [cytosol] + Fe2+ [extracellular space] + H2O [cytosol] -> ADP [cytosol] + Fe2+ [cytosol] + H+ [cytosol] + phosphate [cytosol]. iron (II) transport via ABC system, encoded by 442563.3.peg.1053.
- ATP [cytosol] + Fe3+ [extracellular space] + H2O [cytosol] -> ADP [cytosol] + Fe3+ [cytosol] + H+ [cytosol] + phosphate [cytosol]. iron (III) transport via ABC system (EC 3.6.3.30), no gene assigned.
- Formate [extracellular space] + H+ [extracellular space] <-> Formate [cytosol] + H+ [cytosol]. formate transport in via proton symport, no gene assigned.
- ATP [cytosol] + D-glucose [extracellular space] + H2O [cytosol] -> ADP [cytosol] + D-glucose [cytosol] + H+ [cytosol] + phosphate [cytosol]. D-glucose transport via ABC system (EC 3.6.3.17), encoded by 442563.3.peg.1591 and 442563.3.peg.1592 and 442563.3.peg.1593.
- L-glutamine [extracellular space] + H+ [extracellular space] <-> L-glutamine [cytosol] + H+ [cytosol]. L-glutamine reversible transport via proton symport, no gene assigned.
- L-glutamate(1-) [extracellular space] + H+ [extracellular space] <-> L-glutamate(1-) [cytosol] + H+ [cytosol]. L-glutamate transport via proton symport, reversible, no gene assigned.
- ATP [cytosol] + Glycyl-L-asparagine [extracellular space] + H2O [cytosol] -> ADP [cytosol] + Glycyl-L-asparagine [cytosol] + H+ [cytosol] + phosphate [cytosol]. Glycyl-L-asparagine transport via ABC system, encoded by 442563.3.peg.800.
- ATP [cytosol] + Glycyl-L-aspartate [extracellular space] + H2O [cytosol] -> ADP [cytosol] + Glycyl-L-aspartate [cytosol] + H+ [cytosol] + phosphate [cytosol]. Glycyl-L-aspartate transport via ABC system, encoded by 442563.3.peg.800.
- ATP [cytosol] + Gly-Cys [extracellular space] + H2O [cytosol] -> ADP [cytosol] + Gly-Cys [cytosol] + H+ [cytosol] + phosphate [cytosol]. Gly-Cys ABC transporter, encoded by 442563.3.peg.800.
- Glycerol [cytosol] <-> Glycerol [extracellular space]. Glycerol Transport via Channel, encoded by 442563.3.peg.710.
- ATP [cytosol] + Glycyl-L-glutamine [extracellular space] + H2O [cytosol] -> ADP [cytosol] + Glycyl-L-glutamine [cytosol] + H+ [cytosol] + phosphate [cytosol]. Glycyl-L-glutamine transport via ABC system, encoded by 442563.3.peg.800.
- ATP [cytosol] + Glycyl-L-glutamate [extracellular space] + H2O [cytosol] -> ADP [cytosol] + Glycyl-L-glutamate [cytosol] + H+ [cytosol] + phosphate [cytosol]. Glycyl-L-glutamate transport via ABC system, encoded by 442563.3.peg.800.
- Glycylleucine [extracellular space] + H+ [extracellular space] -> Glycylleucine [cytosol] + H+ [cytosol]. Transport of Glycylleucine by the Apical Pept1 Amino Acid Transporters, encoded by 442563.3.peg.800.
- ATP [cytosol] + Glycyl-L-methionine [extracellular space] + H2O [cytosol] -> ADP [cytosol] + Glycyl-L-methionine [cytosol] + H+ [cytosol] + phosphate [cytosol]. Glycyl-L-methionine transport via ABC system, encoded by 442563.3.peg.800.
- ATP [cytosol] + Glycylphenylalanine [extracellular space] + H2O [cytosol] -> ADP [cytosol] + Glycylphenylalanine [cytosol] + H+ [cytosol] + phosphate [cytosol]. Glycyl-L-phenylalanine transport via ABC system, encoded by 442563.3.peg.800.
- ATP [cytosol] + Glycylproline [extracellular space] + H2O [cytosol] -> ADP [cytosol] + Glycylproline [cytosol] + H+ [cytosol] + phosphate [cytosol]. Glycyl-L-proline transport via ABC system, encoded by 442563.3.peg.800.
- ATP [cytosol] + Glycyl-L-tyrosine [extracellular space] + H2O [cytosol] -> ADP [cytosol] + Glycyl-L-tyrosine [cytosol] + H+ [cytosol] + phosphate [cytosol]. Glycyl-L-tyrosine transport via ABC system, encoded by 442563.3.peg.800.
- Glycine [extracellular space] + H+ [extracellular space] <-> Glycine [cytosol] + H+ [cytosol]. Glycine Reversible Transport via Proton Symport, no gene assigned.
- H2O [extracellular space] <-> H2O [cytosol]. H2O Transport via Diffusion, no gene assigned.
- Hydrogen sulfide [extracellular space] <-> Hydrogen sulfide [cytosol]. h2s transport (diffusion), no gene assigned.
- ATP [cytosol] + H2O [cytosol] + hexanesulfonate [extracellular space] -> ADP [cytosol] + H+ [cytosol] + hexanesulfonate [cytosol] + phosphate [cytosol]. hexanesulfonate transport via ABC system, encoded by 442563.3.peg.1071 and 442563.3.peg.1072 and 442563.3.peg.1073.
- ATP [cytosol] + H2O [cytosol] + Hg2+ [cytosol] -> ADP [cytosol] + H+ [cytosol] + Hg2+ [extracellular space] + phosphate [cytosol]. Mercury (Hg+2) ABC transporter, encoded by 442563.3.peg.1043.
- H+ [extracellular space] + L-histidine [extracellular space] <-> H+ [cytosol] + L-histidine [cytosol]. L-histidine reversible transport via proton symport, no gene assigned.
- Hypoxanthine [extracellular space] <-> Hypoxanthine [cytosol]. Hypoxanthine Transport, encoded by 442563.3.peg.352.
- ATP [cytosol] + H2O [cytosol] + L-isoleucine [extracellular space] -> ADP [cytosol] + H+ [cytosol] + L-isoleucine [cytosol] + phosphate [cytosol]. L-isoleucine transport via ABC system, encoded by (442563.3.peg.130 and 442563.3.peg.131 and 442563.3.peg.132 and 442563.3.peg.133) or 442563.3.peg.172.
- H+ [extracellular space] + L-isoleucine [extracellular space] <-> H+ [cytosol] + L-isoleucine [cytosol]. L-isoleucine reversible transport via proton symport, encoded by 442563.3.peg.1045.
- ATP [cytosol] + H2O [cytosol] + Isethionic acid [extracellular space] -> ADP [cytosol] + H+ [cytosol] + Isethionic acid [cytosol] + phosphate [cytosol]. isethionate transport via ABC system, encoded by 442563.3.peg.1071 and 442563.3.peg.1072 and 442563.3.peg.1073.
- H+ [extracellular space] + potassium [cytosol] <-> H+ [cytosol] + potassium [extracellular space]. potassium proton antiporter, encoded by 442563.3.peg.1321 and 442563.3.peg.1322.
- ATP [cytosol] + H2O [cytosol] + Lactose [extracellular space] -> ADP [cytosol] + H+ [cytosol] + Lactose [cytosol] + phosphate [cytosol]. lactose transport via ABC system (import), no gene assigned.
- L-cysteate(1-) [extracellular space] + ATP [cytosol] + H2O [cytosol] -> L-cysteate(1-) [cytosol] + ADP [cytosol] + H+ [cytosol] + phosphate [cytosol]. L-cysteate transport via ABC system, encoded by 442563.3.peg.1071 and 442563.3.peg.1072 and 442563.3.peg.1073.
- ATP [cytosol] + H2O [cytosol] + L-leucine [extracellular space] -> ADP [cytosol] + H+ [cytosol] + L-leucine [cytosol] + phosphate [cytosol]. L-leucine transport via ABC system, encoded by (442563.3.peg.130 and 442563.3.peg.131 and 442563.3.peg.132 and 442563.3.peg.133) or 442563.3.peg.172.
- H+ [extracellular space] + L-leucine [extracellular space] <-> H+ [cytosol] + L-leucine [cytosol]. L-leucine reversible transport via proton symport, encoded by 442563.3.peg.1045.
- H+ [extracellular space] + L-lysinium(1+) [extracellular space] <-> H+ [cytosol] + L-lysinium(1+) [cytosol]. L-lysine reversible transport via proton symport, no gene assigned.
- H+ [extracellular space] + (S)-lactate [extracellular space] <-> H+ [cytosol] + (S)-lactate [cytosol]. L-Lactate Reversible Transport via Proton Symport, no gene assigned.
- ATP [cytosol] + H2O [cytosol] + Maltohexaose [extracellular space] -> ADP [cytosol] + H+ [cytosol] + Maltohexaose [cytosol] + phosphate [cytosol]. maltohexaose transport via ABC system, encoded by 442563.3.peg.944 and 442563.3.peg.945 and 442563.3.peg.946.
- ATP [cytosol] + H2O [cytosol] + maltotriose [extracellular space] -> ADP [cytosol] + H+ [cytosol] + maltotriose [cytosol] + phosphate [cytosol]. Maltotriose transport via ABC system (EC 3.6.3), encoded by 442563.3.peg.944 and 442563.3.peg.945 and 442563.3.peg.946.
- ATP [cytosol] + H2O [cytosol] + Maltose [extracellular space] -> ADP [cytosol] + H+ [cytosol] + Maltose [cytosol] + phosphate [cytosol]. maltose transport via ABC system (EC 3.6.3.19), encoded by (442563.3.peg.1591 and 442563.3.peg.1592 and 442563.3.peg.1593) or (442563.3.peg.944 and 442563.3.peg.945 and 442563.3.peg.946).
- ATP [cytosol] + H2O [cytosol] + mannotriose (beta-1,4) [extracellular space] -> ADP [cytosol] + H+ [cytosol] + mannotriose (beta-1,4) [cytosol] + phosphate [cytosol]. mannotriose transport via ABC transporter, no gene assigned.
- ATP [cytosol] + H2O [cytosol] + Melibiose [extracellular space] -> ADP [cytosol] + H+ [cytosol] + Melibiose [cytosol] + phosphate [cytosol]. melibiose transport via ABC system (import), no gene assigned.
- ATP [cytosol] + H2O [cytosol] + L-methionyl-L-alanine [extracellular space] -> ADP [cytosol] + H+ [cytosol] + L-methionyl-L-alanine [cytosol] + phosphate [cytosol]. L-methionyl-L-alanine transport via ABC system, encoded by 442563.3.peg.800.
- ATP [cytosol] + H2O [cytosol] + D-Methionine [extracellular space] -> ADP [cytosol] + H+ [cytosol] + D-Methionine [cytosol] + phosphate [cytosol]. D-methionine transport via ABC system, encoded by (442563.3.peg.1002 and 442563.3.peg.1004) or (442563.3.peg.881 and 442563.3.peg.883).
- ATP [cytosol] + H2O [cytosol] + L-Methionine Sulfoxide [extracellular space] -> ADP [cytosol] + H+ [cytosol] + L-Methionine Sulfoxide [cytosol] + phosphate [cytosol]. L-methionine S-oxide transport via ABC system, encoded by (442563.3.peg.1002 and 442563.3.peg.1004) or (442563.3.peg.881 and 442563.3.peg.883).
- L-Methionine Sulfoxide + Reduced thioredoxin <-> H2O + L-methionine + Oxidized thioredoxin in the cytosol. L-methionine-S-oxide reductase, reversible, encoded by 442563.3.peg.1044.
- ATP [cytosol] + H2O [cytosol] + L-methionine-R-sulfoxide [extracellular space] -> ADP [cytosol] + H+ [cytosol] + L-methionine-R-sulfoxide [cytosol] + phosphate [cytosol]. L-methionine R-oxide transport via ABC system, encoded by (442563.3.peg.1002 and 442563.3.peg.1004) or (442563.3.peg.881 and 442563.3.peg.883).
- ATP [cytosol] + H2O [cytosol] + L-methionine [extracellular space] -> ADP [cytosol] + H+ [cytosol] + L-methionine [cytosol] + phosphate [cytosol]. L-methionine transport via ABC system, encoded by (442563.3.peg.1002 and 442563.3.peg.1004) or (442563.3.peg.881 and 442563.3.peg.883).
- H+ [extracellular space] + Mn2+ [extracellular space] -> H+ [cytosol] + Mn2+ [cytosol]. manganese transport in via proton symport, encoded by 442563.3.peg.626.
- ATP [cytosol] + H2O [cytosol] + 3-(n-Morpholino)Propanesulfonic Acid [extracellular space] -> ADP [cytosol] + H+ [cytosol] + 3-(n-Morpholino)Propanesulfonic Acid [cytosol] + phosphate [cytosol]. MOPS transport via ABC system, encoded by 442563.3.peg.1071 and 442563.3.peg.1072 and 442563.3.peg.1073.
- ATP [cytosol] + H2O [cytosol] + methanesulfonate [extracellular space] -> ADP [cytosol] + H+ [cytosol] + methanesulfonate [cytosol] + phosphate [cytosol]. methanesulfonate transport via ABC system (periplasm), encoded by 442563.3.peg.1071 and 442563.3.peg.1072 and 442563.3.peg.1073.
- Nicotinate [extracellular space] -> Nicotinate [cytosol]. Uptake of Nicotinic Acid, no gene assigned.
- H+ [extracellular space] + Sodium [cytosol] <-> H+ [cytosol] + Sodium [extracellular space]. Sodium Proton Antiporter (H:Na Is 1:1), encoded by 442563.3.peg.1017.
- Ammonium [extracellular space] <-> Ammonium [cytosol]. Transport of Ammonium ion, encoded by 442563.3.peg.187.
- O2 [extracellular space] <-> O2 [cytosol]. O2 Transport (Diffusion), no gene assigned.
- ATP [cytosol] + H2O [cytosol] + Lead [cytosol] -> ADP [cytosol] + H+ [cytosol] + Lead [extracellular space] + phosphate [cytosol]. Lead (Pb+2) ABC transporter, encoded by 442563.3.peg.1043.
- H+ [extracellular space] + L-phenylalanine [extracellular space] <-> H+ [cytosol] + L-phenylalanine [cytosol]. L-phenylalanine reversible transport via proton symport, encoded by 442563.3.peg.157.
- ATP [cytosol] + H2O [cytosol] + phosphate [extracellular space] -> ADP [cytosol] + H+ [cytosol] + 2 phosphate [cytosol]. phosphate transport via ABC system (EC 3.6.3.27), encoded by 442563.3.peg.348 and 442563.3.peg.349 and 442563.3.peg.350 and 442563.3.peg.351.
- ATP [cytosol] + H2O [cytosol] + (R)-Pantothenate [extracellular space] -> ADP [cytosol] + H+ [cytosol] + phosphate [cytosol] + (R)-Pantothenate [cytosol]. Pantothenate transport via ECF transporter, no gene assigned.
- H+ [extracellular space] + L-proline [extracellular space] <-> H+ [cytosol] + L-proline [cytosol]. L-Proline Reversible Transport via Proton Symport, no gene assigned.
- Pyridoxamine [extracellular space] <-> Pyridoxamine [cytosol]. Transport of Pyridoxamine via Diffusion, encoded by 442563.3.peg.1025.
- Pyridoxine [extracellular space] <-> Pyridoxine [cytosol]. Transport of Pyridoxine via Diffusion, encoded by 442563.3.peg.1025.
- Pyridoxal [extracellular space] <-> Pyridoxal [cytosol]. Transport of Pyridoxal, encoded by 442563.3.peg.1025.
- ATP [cytosol] + H2O [cytosol] + Raffinose [extracellular space] -> ADP [cytosol] + H+ [cytosol] + phosphate [cytosol] + Raffinose [cytosol]. raffinose transport via ABC system (import), no gene assigned.
- H+ [extracellular space] + Riboflavin [extracellular space] <-> H+ [cytosol] + Riboflavin [cytosol]. riboflavin transport in via proton symport reversible, encoded by 442563.3.peg.1278.
- ATP [cytosol] + H2O [cytosol] + D-ribose [extracellular space] -> ADP [cytosol] + H+ [cytosol] + phosphate [cytosol] + D-ribose [cytosol]. D-ribose transport via ABC system (EC 3.6.3.17), no gene assigned.
- H+ [extracellular space] + L-serine [extracellular space] <-> H+ [cytosol] + L-serine [cytosol]. L-serine reversible transport via proton symport, no gene assigned.
- H+ [extracellular space] + sulfate [extracellular space] <-> H+ [cytosol] + sulfate [cytosol]. sulfate transport in via proton symport, no gene assigned.
- ATP [cytosol] + H2O [cytosol] + Stachyose [extracellular space] -> ADP [cytosol] + H+ [cytosol] + phosphate [cytosol] + Stachyose [cytosol]. stachyose transport via ABC system (import), no gene assigned.
- H+ [extracellular space] + Succinate [extracellular space] <-> H+ [cytosol] + Succinate [cytosol]. succinate transport via proton symport, no gene assigned.
- H+ [extracellular space] + Sucrose [extracellular space] -> H+ [cytosol] + Sucrose [cytosol]. sucrose transport in via proton symport, no gene assigned.
- ATP [cytosol] + H2O [cytosol] + sulfoacetate [extracellular space] -> ADP [cytosol] + H+ [cytosol] + phosphate [cytosol] + sulfoacetate [cytosol]. sulfoacetate transport via ABC system, encoded by 442563.3.peg.1071 and 442563.3.peg.1072 and 442563.3.peg.1073.
- ATP [cytosol] + H2O [cytosol] + Taurine [extracellular space] -> ADP [cytosol] + H+ [cytosol] + phosphate [cytosol] + Taurine [cytosol]. taurine transport via ABC system (EC 3.6.3.36), encoded by 442563.3.peg.1071 and 442563.3.peg.1072 and 442563.3.peg.1073.
- H+ [extracellular space] + L-threonine [extracellular space] <-> H+ [cytosol] + L-threonine [cytosol]. L-threonine reversible transport via proton symport, no gene assigned.
- H+ [extracellular space] + L-tryptophan [extracellular space] <-> H+ [cytosol] + L-tryptophan [cytosol]. L-tryptophan reversible transport via proton symport, encoded by 442563.3.peg.157.
- H+ [extracellular space] + L-tyrosine [extracellular space] <-> H+ [cytosol] + L-tyrosine [cytosol]. L-tyrosine reversible transport via proton symport, encoded by 442563.3.peg.157.
- H+ [extracellular space] + uracil [extracellular space] -> H+ [cytosol] + uracil [cytosol]. uracil transport in via proton symport, no gene assigned.
- Urea [extracellular space] <-> Urea [cytosol]. Urea Transport via Facilitate Diffusion, no gene assigned.
- ATP [cytosol] + H2O [cytosol] + L-valine [extracellular space] -> ADP [cytosol] + H+ [cytosol] + phosphate [cytosol] + L-valine [cytosol]. L-valine transport via ABC system, encoded by (442563.3.peg.130 and 442563.3.peg.131 and 442563.3.peg.132 and 442563.3.peg.133) or 442563.3.peg.172.
- H+ [extracellular space] + L-valine [extracellular space] <-> H+ [cytosol] + L-valine [cytosol]. L-valine reversible transport via proton symport, encoded by 442563.3.peg.1045.
- H+ [extracellular space] + Xanthine [extracellular space] <-> H+ [cytosol] + Xanthine [cytosol]. xanthine transport in via proton symport, encoded by 442563.3.peg.1526.
- ATP [cytosol] + H2O [cytosol] + aldehydo-D-xylose [extracellular space] -> ADP [cytosol] + H+ [cytosol] + phosphate [cytosol] + aldehydo-D-xylose [cytosol]. D-xylose transport via ABC system, no gene assigned.
- aldehydo-D-xylose [extracellular space] <-> aldehydo-D-xylose [cytosol]. D-Xylose Reversible Transport, encoded by 442563.3.peg.1581.
- ATP [cytosol] + H2O [cytosol] + Zinc [extracellular space] -> ADP [cytosol] + H+ [cytosol] + phosphate [cytosol] + Zinc [cytosol]. zinc transport via ABC system (EC 3.6.3.5), encoded by (442563.3.peg.1568 and 442563.3.peg.1569 and 442563.3.peg.1570) or (442563.3.peg.1569 and 442563.3.peg.1570 and 442563.3.peg.353).
- L-argininium(1+) [extracellular space] + Ornithine [cytosol] <-> L-argininium(1+) [cytosol] + Ornithine [extracellular space]. Y+Lat2 Utilized Transport, encoded by 442563.3.peg.516.
- Chloride [extracellular space] <-> Chloride [cytosol]. Major Facilitator(MFS) TCDB:2.A.1.14.6, encoded by 442563.3.peg.1012.
- ATP [cytosol] + Cu2+ [extracellular space] + H2O [cytosol] -> ADP [cytosol] + Cu2+ [cytosol] + H+ [cytosol] + phosphate [cytosol]. Copper transport via ABC system (EC 3.6.3.4), encoded by 442563.3.peg.1043.
- ATP [cytosol] + Cu2+ [cytosol] + H2O [cytosol] -> ADP [cytosol] + Cu2+ [extracellular space] + H+ [cytosol] + phosphate [cytosol]. Copper export via ATPase (EC 3.6.3, 3.6.3.4), encoded by 442563.3.peg.1043.
- ATP [cytosol] + H2O [cytosol] + magnesium [extracellular space] -> ADP [cytosol] + H+ [cytosol] + magnesium [cytosol] + phosphate [cytosol]. magnesium transport via ABC system (EC 3.6.3.2), no gene assigned.
- magnesium [cytosol] <-> magnesium [extracellular space]. magnesium transport in/out via permease (no H+), encoded by 442563.3.peg.1336.